Tryptophan metabolism in Lactiplantibacillus plantarum
Subsystem of Lactobacillus plantarum strain CGMCC 8198 (Tjmoutinho/Lactobacillus), a genome-scale metabolic model of Lactiplantibacillus plantarum. It holds 3 reactions and 2 genes.
The model file names no subsystems; reactions are grouped by the subsystem or pathway that their identifiers have in BiGG, VMH, KEGG or MetaCyc, so a group may be only a fragment of its pathway.

1. rxn03366, EC 1.2.1.-
   H2O + NADP + 5-(2'-Formylethyl)-4,6-dihydroxypicolinate <=> NADPH + 2 H+ + 5-(2'-Carboxyethyl)-4,6-dihydroxypicolinate  (cytosol)
   Genes: 1590_._308_._peg_._2116

2. rxn03365, EC 1.2.1.-
   H2O + NAD + 5-(2'-Formylethyl)-4,6-dihydroxypicolinate <=> NADH + 2 H+ + 5-(2'-Carboxyethyl)-4,6-dihydroxypicolinate  (cytosol)
   Genes: 1590_._308_._peg_._2116

3. Indole-3-acetamide amidohydrolase, EC 3.5.1.4
   H2O + Indole-3-acetamide => NH3 + Indoleacetate  (cytosol)
   Genes: 1590_._308_._peg_._34